Rpom_02 (C-CoMP-STC/rpom-fba): O-antigen building blocks biosynthesis (E. coli)
Organism: an organism or community that the file does not name
4 reactions.
The model file names no subsystems; reactions are grouped by the subsystem or pathway that their identifiers have in BiGG, VMH, KEGG or MetaCyc, so a group may be only a fragment of its pathway.

reaction | equation | compartment | EC | gene rule | PMID
L-GLN-FRUCT-6-P-AMINOTRANS-RXN: D-fructose-6-phosphate amidotransferase | beta-D-fructofuranose 6-phosphate + L-glutamine <=> D-glucosamine 6-phosphate + L-glutamate | cytosol | 2.6.1.16 | - | -
5.4.2.10-RXN: D-Glucosamine 1-phosphate 1,6-phosphomutase | D-glucosamine 6-phosphate <=> alpha-D-glucosamine 1-phosphate | cytosol | 5.4.2.10 | - | -
2.3.1.157-RXN: Acetyl-CoA:D-glucosamine-1-phosphate N-acetyltransferase | acetyl-CoA + alpha-D-glucosamine 1-phosphate => CoA + N-acetyl-alpha-D-glucosamine 1-phosphate + H+ | cytosol | 2.3.1.157 | - | -
NAG1P-URIDYLTRANS-RXN: UTP:N-acetyl-alpha-D-glucosamine-1-phosphate uridylyltransferase | N-acetyl-alpha-D-glucosamine 1-phosphate + H+ + UTP => diphosphate + UDP-N-acetyl-alpha-D-glucosamine | cytosol | 2.7.7.23 | - | -